Pathway: Microbial metabolism in diverse environments - Sphingobacterium sp. DR205 (part 1 of 2)
KEGG pathway spdr01120
Organism: Sphingobacterium sp. DR205 (Prokaryotes > Bacteria > Bacteroidota > Sphingobacterium)
The steps and any description are KEGG's general ones. This genome's genes are matched to them by orthology.
Class: Pathway map

Pentose phosphate pathway (Pentose phosphate cycle) (module M00004, complete in this genome):
1) beta-D-Glucose 6-phosphate <=> D-Glucono-1,5-lactone 6-phosphate. beta-D-Glucose 6-phosphate + NADP+ <=> D-Glucono-1,5-lactone 6-phosphate + NADPH + H+ (R02736, EC 1.1.1.363, 1.1.1.49). Catalysed by glucose-6-phosphate 1-dehydrogenase: G6053_18925. Alternatively: beta-D-Glucose 6-phosphate + NAD+ <=> D-Glucono-1,5-lactone 6-phosphate + NADH + H+ (R10907, EC 1.1.1.363). Catalysed by glucose-6-phosphate 1-dehydrogenase: G6053_18925.
2) D-Glucono-1,5-lactone 6-phosphate <=> 6-Phospho-D-gluconate. D-Glucono-1,5-lactone 6-phosphate + H2O <=> 6-Phospho-D-gluconate (R02035, EC 3.1.1.31). Catalysed by 6-phosphogluconolactonase: pgl (G6053_18920); 6-phosphogluconolactonase: G6053_27190.
3) 6-Phospho-D-gluconate <=> D-Ribulose 5-phosphate. 6-Phospho-D-gluconate + NADP+ <=> D-Ribulose 5-phosphate + CO2 + NADPH + H+ (R01528, EC 1.1.1.44). Catalysed by 6-phosphogluconate dehydrogenase: gndA (G6053_18930). Alternatively: 6-Phospho-D-gluconate + NAD+ <=> D-Ribulose 5-phosphate + CO2 + NADH + H+ (R10221, EC 1.1.1.343). Catalysed by 6-phosphogluconate dehydrogenase: gndA.
4) D-Ribulose 5-phosphate <=> D-Xylulose 5-phosphate (R01529, EC 5.1.3.1). Catalysed by ribulose-phosphate 3-epimerase: G6053_12150.
5) From the product of step 3: D-Ribulose 5-phosphate <=> D-Ribose 5-phosphate. D-Ribose 5-phosphate <=> D-Ribulose 5-phosphate (R01056, EC 5.3.1.6). Catalysed by ribose 5-phosphate isomerase B: rpiB (G6053_04590).
6) D-Ribose 5-phosphate + D-Xylulose 5-phosphate <=> Sedoheptulose 7-phosphate + D-Glyceraldehyde 3-phosphate. Sedoheptulose 7-phosphate + D-Glyceraldehyde 3-phosphate <=> D-Ribose 5-phosphate + D-Xylulose 5-phosphate (R01641, EC 2.2.1.1). Catalysed by transketolase: G6053_15910, G6053_15915, G6053_26050, G6053_26055.
7) Sedoheptulose 7-phosphate + D-Glyceraldehyde 3-phosphate <=> D-Erythrose 4-phosphate + D-Fructose 6-phosphate (R08575, EC 2.2.1.2). Catalysed by transaldolase: fsa (G6053_15920), fsa (G6053_25730).
8) D-Erythrose 4-phosphate + D-Xylulose 5-phosphate <=> D-Fructose 6-phosphate + D-Glyceraldehyde 3-phosphate. D-Fructose 6-phosphate + D-Glyceraldehyde 3-phosphate <=> D-Erythrose 4-phosphate + D-Xylulose 5-phosphate (R01067, EC 2.2.1.1). Catalysed by transketolase: G6053_15910, G6053_15915, G6053_26050, G6053_26055.
9) D-Fructose 6-phosphate <=> alpha-D-Glucose 6-phosphate. alpha-D-Glucose 6-phosphate <=> D-Fructose 6-phosphate (R13199, EC 5.3.1.9). Catalysed by glucose-6-phosphate isomerase: pgi (G6053_00730).
10) alpha-D-Glucose 6-phosphate <=> beta-D-Glucose 6-phosphate (R02739, EC 5.3.1.9). Catalysed by glucose-6-phosphate isomerase: pgi.

Methylcitrate cycle (module M00982, complete in this genome):
1) Oxaloacetate + Propanoyl-CoA <=> 2-Methylcitrate. 2-Methylcitrate + CoA <=> Propanoyl-CoA + Oxaloacetate + H2O (R00931, EC 2.3.3.5). Catalysed by 2-methylcitrate synthase: prpC (G6053_10970).
2) 2-Methylcitrate <=> 2-Methyl-trans-aconitate. Reaction R11263. No gene is listed for this step.
3) 2-Methyl-trans-aconitate <=> (Z)-But-2-ene-1,2,3-tricarboxylate. Reaction R11264. No gene is listed for this step.
Alternative to steps 2-3: 2-Methylcitrate <=> (Z)-But-2-ene-1,2,3-tricarboxylate. 2-Methylcitrate <=> (Z)-But-2-ene-1,2,3-tricarboxylate + H2O (R04424, EC 4.2.1.79). Catalysed by 2-methylcitrate dehydratase: G6053_10975.
4) (Z)-But-2-ene-1,2,3-tricarboxylate <=> (2S,3R)-3-Hydroxybutane-1,2,3-tricarboxylate. (2S,3R)-3-Hydroxybutane-1,2,3-tricarboxylate <=> (Z)-But-2-ene-1,2,3-tricarboxylate + H2O (R04425, EC 4.2.1.99). Catalysed by aconitate hydratase 2 / 2-methylisocitrate dehydratase: G6053_12155; aconitate hydratase A / 2-methylisocitrate dehydratase: G6053_12160, acnA (G6053_13115).
5) (2S,3R)-3-Hydroxybutane-1,2,3-tricarboxylate <=> Succinate. (2S,3R)-3-Hydroxybutane-1,2,3-tricarboxylate <=> Pyruvate + Succinate (R00409, EC 4.1.3.30). Catalysed by methylisocitrate lyase: prpB (G6053_10965).
6) Succinate <=> Fumarate. Quinone + Succinate <=> Hydroquinone + Fumarate (R02164, EC 1.3.5.1). Catalysed by succinate dehydrogenase flavoprotein subunit: G6053_03045, G6053_13245; succinate dehydrogenase iron-sulfur subunit: G6053_03040, G6053_13250; succinate dehydrogenase cytochrome b subunit: G6053_03050, G6053_07315, G6053_13240.
7) Fumarate <=> (S)-Malate. (S)-Malate <=> Fumarate + H2O (R01082, EC 4.2.1.2). Catalysed by fumarate hydratase, class II: fumC (G6053_28165).
8) (S)-Malate <=> Oxaloacetate. (S)-Malate + NAD+ <=> Oxaloacetate + NADH + H+ (R00342, EC 1.1.1.37). Catalysed by malate dehydrogenase: G6053_25715. Alternatively: (S)-Malate + Quinone <=> Oxaloacetate + Hydroquinone (R00361, EC 1.1.5.4). Catalysed by malate dehydrogenase (quinone): G6053_19925.

Galacturonate degradation, bacteria, galacturonate => pyruvate + glyceraldehyde-3P (module M00631, complete in this genome):
1) D-Galacturonate <=> D-Tagaturonate (R01983, EC 5.3.1.12). Catalysed by glucuronate isomerase: uxaC (G6053_29270).
2) D-Tagaturonate <=> D-Altronate. D-Altronate + NAD+ <=> D-Tagaturonate + NADH + H+ (R02555, EC 1.1.1.58). Catalysed by tagaturonate reductase: G6053_29260.
3) D-Altronate <=> 2-Dehydro-3-deoxy-D-gluconate. D-Altronate <=> 2-Dehydro-3-deoxy-D-gluconate + H2O (R01540, EC 4.2.1.7). Catalysed by altronate hydrolase: G6053_06100, G6053_29265.
4) 2-Dehydro-3-deoxy-D-gluconate <=> 2-Dehydro-3-deoxy-6-phospho-D-gluconate. ATP + 2-Dehydro-3-deoxy-D-gluconate <=> ADP + 2-Dehydro-3-deoxy-6-phospho-D-gluconate (R01541, EC 2.7.1.45). Catalysed by 2-dehydro-3-deoxygluconokinase: G6053_29275.
5) 2-Dehydro-3-deoxy-6-phospho-D-gluconate <=> Pyruvate + D-Glyceraldehyde 3-phosphate. 2-Dehydro-3-deoxy-6-phospho-D-gluconate <=> D-Glyceraldehyde 3-phosphate + Pyruvate (R05605, EC 4.1.2.14). Catalysed by 2-dehydro-3-deoxyphosphogluconate aldolase / (4S)-4-hydroxy-2-oxoglutarate aldolase: G6053_29280.

Reductive pentose phosphate cycle (Calvin cycle) (module M00165, partly present):
1) CO2 + D-Ribulose 1,5-bisphosphate <=> 3-Phospho-D-glycerate. Reaction R00024. No gene is listed for this step.
2) 3-Phospho-D-glycerate <=> 3-Phospho-D-glyceroyl phosphate. ATP + 3-Phospho-D-glycerate <=> ADP + 3-Phospho-D-glyceroyl phosphate (R01512, EC 2.7.2.3). Catalysed by phosphoglycerate kinase: G6053_21070.
3) 3-Phospho-D-glyceroyl phosphate <=> D-Glyceraldehyde 3-phosphate. D-Glyceraldehyde 3-phosphate + Orthophosphate + NAD+ <=> 3-Phospho-D-glyceroyl phosphate + NADH + H+ (R01061, EC 1.2.1.12). Catalysed by glyceraldehyde 3-phosphate dehydrogenase (phosphorylating): G6053_02200, gap (G6053_11820), gap (G6053_12370).
4) D-Glyceraldehyde 3-phosphate <=> Glycerone phosphate (R01015, EC 5.3.1.1). Catalysed by triosephosphate isomerase (TIM): G6053_05410.
5) D-Glyceraldehyde 3-phosphate + Glycerone phosphate <=> D-Fructose 1,6-bisphosphate. D-Fructose 1,6-bisphosphate <=> Glycerone phosphate + D-Glyceraldehyde 3-phosphate (R01068, EC 4.1.2.13). Catalysed by fructose-bisphosphate aldolase, class II: fbaA (G6053_24550); fructose-bisphosphate aldolase, class I: G6053_23910.
6) D-Fructose 1,6-bisphosphate <=> D-Fructose 6-phosphate. D-Fructose 1,6-bisphosphate + H2O <=> D-Fructose 6-phosphate + Orthophosphate (R00762, EC 3.1.3.11). Catalysed by fructose-1,6-bisphosphatase I: fbp (G6053_19545).
7) D-Fructose 6-phosphate + D-Glyceraldehyde 3-phosphate <=> D-Erythrose 4-phosphate + D-Xylulose 5-phosphate. Reaction R01067 (G6053_15910, G6053_15915, G6053_26050, G6053_26055), as in step 8 of module M00004.
8) D-Erythrose 4-phosphate + Glycerone phosphate <=> Sedoheptulose 1,7-bisphosphate. Sedoheptulose 1,7-bisphosphate <=> Glycerone phosphate + D-Erythrose 4-phosphate (R01829, EC 4.1.2.13). Catalysed by fructose-bisphosphate aldolase, class II: fbaA; fructose-bisphosphate aldolase, class I: G6053_23910.
9) From the product of step 7: D-Erythrose 4-phosphate + D-Fructose 6-phosphate <=> Sedoheptulose 7-phosphate + D-Glyceraldehyde 3-phosphate. Reaction R08575 (fsa), as in step 7 of module M00004.
10) From the product of step 8: Sedoheptulose 1,7-bisphosphate <=> Sedoheptulose 7-phosphate. Reaction R01845. No gene is listed for this step.
11) Sedoheptulose 7-phosphate + D-Glyceraldehyde 3-phosphate <=> D-Ribose 5-phosphate + D-Xylulose 5-phosphate. Reaction R01641 (G6053_15910, G6053_15915, G6053_26050, G6053_26055), as in step 6 of module M00004.
12) D-Ribose 5-phosphate <=> D-Ribulose 5-phosphate. Reaction R01056 (rpiB), as in step 5 of module M00004.
13) From the product of step 11: D-Xylulose 5-phosphate <=> D-Ribulose 5-phosphate. Reaction R01529 (G6053_12150), as in step 4 of module M00004.
14) D-Ribulose 5-phosphate <=> D-Ribulose 1,5-bisphosphate. Reaction R01523. No gene is listed for this step.

Reductive citrate cycle (Arnon-Buchanan cycle) (module M00173, partly present):
1) Acetyl-CoA <=> Pyruvate. Reaction R01196 or R10866. No gene is listed for this step.
2) Pyruvate <=> Phosphoenolpyruvate. Reaction R00199 or R00206. No gene is listed for this step.
3) Phosphoenolpyruvate <=> Oxaloacetate. Orthophosphate + Oxaloacetate <=> H2O + Phosphoenolpyruvate + CO2 (R00345, EC 4.1.1.31). Catalysed by phosphoenolpyruvate carboxylase: G6053_21000.
4) Oxaloacetate <=> (S)-Malate. Reaction R00342 (G6053_25715), as in step 8 of module M00982.
5) (S)-Malate <=> Fumarate. Reaction R01082 (fumC), as in step 7 of module M00982.
6) Fumarate <=> Succinate. Reaction R02164 (G6053_03045, G6053_13245, G6053_03040, G6053_13250, G6053_03050, G6053_07315, G6053_13240), as in step 6 of module M00982.
7) Succinate <=> Succinyl-CoA. ATP + Succinate + CoA <=> ADP + Orthophosphate + Succinyl-CoA (R00405, EC 6.2.1.5). Catalysed by succinyl-CoA synthetase alpha subunit: sucD (G6053_05020); succinyl-CoA synthetase beta subunit: sucC (G6053_04225).
8) Succinyl-CoA <=> 2-Oxoglutarate. Reaction R01197. No gene is listed for this step.
9) 2-Oxoglutarate <=> Isocitrate. Isocitrate + NADP+ <=> 2-Oxoglutarate + CO2 + NADPH + H+ (R00267, EC 1.1.1.42). Catalysed by isocitrate dehydrogenase: G6053_16390, icd (G6053_19870).
10) Isocitrate <=> cis-Aconitate. Isocitrate <=> cis-Aconitate + H2O (R01900, EC 4.2.1.3). Catalysed by aconitate hydratase 2 / 2-methylisocitrate dehydratase: G6053_12155; aconitate hydratase A / 2-methylisocitrate dehydratase: G6053_12160, acnA.
11) cis-Aconitate <=> Citrate. Citrate <=> cis-Aconitate + H2O (R01325, EC 4.2.1.3). Catalysed by aconitate hydratase 2 / 2-methylisocitrate dehydratase: G6053_12155; aconitate hydratase A / 2-methylisocitrate dehydratase: G6053_12160, acnA.
12) Citrate <=> (3S)-Citryl-CoA. Reaction R01322. No gene is listed for this step.
13) (3S)-Citryl-CoA <=> Oxaloacetate + Acetyl-CoA. Reaction R00354. No gene is listed for this step.

Formaldehyde assimilation, serine pathway (module M00346, partly present):
1) Glycine <=> L-Serine. 5,10-Methylenetetrahydrofolate + Glycine + H2O <=> Tetrahydrofolate + L-Serine (R00945, EC 2.1.2.1). Catalysed by glycine hydroxymethyltransferase: G6053_04480.
2) L-Serine <=> Hydroxypyruvate. Reaction R00588. No gene is listed for this step.
3) Hydroxypyruvate <=> D-Glycerate. D-Glycerate + NAD+ <=> Hydroxypyruvate + NADH + H+ (R01388, EC 1.1.1.26, 1.1.1.29, 1.1.1.81). Catalysed by glyoxylate reductase: G6053_09325; glycerate dehydrogenase: G6053_17410; glyoxylate/hydroxypyruvate reductase: G6053_23350.
4) D-Glycerate <=> 2-Phospho-D-glycerate. Reaction R08572. No gene is listed for this step.
5) 2-Phospho-D-glycerate <=> Phosphoenolpyruvate. 2-Phospho-D-glycerate <=> Phosphoenolpyruvate + H2O (R00658, EC 4.2.1.11). Catalysed by enolase 1/2/3: eno (G6053_09405).
6) Phosphoenolpyruvate <=> Oxaloacetate. Reaction R00345 (G6053_21000), as in step 3 of module M00173.
7) Oxaloacetate <=> (S)-Malate. Reaction R00342 (G6053_25715), as in step 8 of module M00982.
8) (S)-Malate <=> L-Malyl-CoA. Reaction R01256. No gene is listed for this step.
9) L-Malyl-CoA <=> Glyoxylate. Reaction R00473. No gene is listed for this step.
10) Glyoxylate <=> Glycine. Reaction R00588. No gene is listed for this step.

Assimilatory sulfate reduction, sulfate => H2S (module M00176, partly present):
1) Sulfate <=> Adenylyl sulfate. ATP + Sulfate <=> Diphosphate + Adenylyl sulfate (R00529, EC 2.7.7.4). Catalysed by sulfate adenylyltransferase subunit 1: G6053_13870; sulfate adenylyltransferase subunit 2: cysD (G6053_13865).
2) Adenylyl sulfate <=> 3'-Phosphoadenylyl sulfate. Reaction R00509. No gene is listed for this step.
3) 3'-Phosphoadenylyl sulfate <=> Sulfite. Thioredoxin + 3'-Phosphoadenylyl sulfate <=> Thioredoxin disulfide + Sulfite + Adenosine 3',5'-bisphosphate (R02021, EC 1.8.4.8). Catalysed by phosphoadenosine phosphosulfate reductase: G6053_13860.
4) Sulfite <=> Hydrogen sulfide. Hydrogen sulfide + 3 NADP+ + 3 H2O <=> Sulfite + 3 NADPH + 3 H+ (R00858, EC 1.8.1.2). Catalysed by sulfite reductase (NADPH) flavoprotein alpha-component: G6053_09035. Alternatively: Hydrogen sulfide + 6 Oxidized ferredoxin + 3 H2O <=> Sulfite + 6 Reduced ferredoxin + 6 H+ (R00859, EC 1.8.7.1). Catalysed by sulfite reductase (ferredoxin): G6053_13845.

Assimilatory nitrate reduction, nitrate => ammonia (module M00531, partly present):
1) Nitrate <=> Nitrite. Nitrite + H2O + 2 Oxidized ferredoxin <=> Nitrate + 2 Reduced ferredoxin (R00791, EC 1.7.7.2). Catalysed by ferredoxin-nitrate reductase: G6053_07500.
2) Nitrite <=> Ammonia. Ammonia + 3 NAD+ + 2 H2O <=> Nitrite + 3 NADH + 3 H+ (R00787, EC 1.7.1.15). Catalysed by nitrite reductase (NADH) large subunit: nirB (G6053_22270); nitrite reductase (NADH) small subunit: nirD (G6053_22265).

Further reactions:
Acetyl-CoA <=> Malonyl-CoA. ATP + Acetyl-CoA + HCO3- <=> ADP + Orthophosphate + Malonyl-CoA (R00742, EC 6.4.1.2). Catalysed by acetyl-CoA carboxylase, biotin carboxylase subunit: accC (G6053_04600); acetyl-CoA carboxylase carboxyl transferase subunit alpha: G6053_05495; acetyl-CoA carboxylase carboxyl transferase subunit beta: G6053_04050; acetyl-CoA carboxylase biotin carboxyl carrier protein: accB (G6053_04605).
3-Hydroxypropionyl-CoA <=> Propenoyl-CoA. 3-Hydroxypropionyl-CoA <=> Propenoyl-CoA + H2O (R03045, EC 4.2.1.17). Catalysed by 3-hydroxyacyl-CoA dehydrogenase / enoyl-CoA hydratase / 3-hydroxybutyryl-CoA epimerase: G6053_10980.
Crotonoyl-CoA <=> (S)-3-Hydroxybutanoyl-CoA. (S)-3-Hydroxybutanoyl-CoA <=> Crotonoyl-CoA + H2O (R03026, EC 4.2.1.17). Catalysed by 3-hydroxyacyl-CoA dehydrogenase / enoyl-CoA hydratase / 3-hydroxybutyryl-CoA epimerase: G6053_10980.
(S)-3-Hydroxybutanoyl-CoA <=> Acetoacetyl-CoA. (S)-3-Hydroxybutanoyl-CoA + NAD+ <=> Acetoacetyl-CoA + NADH + H+ (R01975, EC 1.1.1.35). Catalysed by 3-hydroxyacyl-CoA dehydrogenase / enoyl-CoA hydratase / 3-hydroxybutyryl-CoA epimerase: G6053_10980; 3-hydroxyacyl-CoA dehydrogenase: G6053_28270.
Acetoacetyl-CoA <=> Acetyl-CoA. 2 Acetyl-CoA <=> CoA + Acetoacetyl-CoA (R00238, EC 2.3.1.16, 2.3.1.9). Catalysed by acetyl-CoA C-acetyltransferase: G6053_10990; acetyl-CoA acyltransferase: G6053_28260.
Oxaloacetate + Acetyl-CoA <=> Citrate. Citrate + CoA <=> Acetyl-CoA + H2O + Oxaloacetate (R00351, EC 2.3.3.1, 2.3.3.5). Catalysed by citrate synthase: G6053_26740; 2-methylcitrate synthase: prpC.
Isocitrate <=> Oxalosuccinate. Isocitrate + NADP+ <=> Oxalosuccinate + NADPH + H+ (R01899, EC 1.1.1.42). Catalysed by isocitrate dehydrogenase: G6053_16390, icd.
Oxalosuccinate <=> 2-Oxoglutarate. Oxalosuccinate <=> 2-Oxoglutarate + CO2 (R00268, EC 1.1.1.42). Catalysed by isocitrate dehydrogenase: G6053_16390, icd.
2-Oxoglutarate <=> L-Glutamate. L-Glutamate + NADP+ + H2O <=> 2-Oxoglutarate + Ammonia + NADPH + H+ (R00248, EC 1.4.1.13, 1.4.1.4). Catalysed by glutamate dehydrogenase (NADP+): gdhA (G6053_13875); glutamate synthase (NADPH) large chain: gltB (G6053_04125); glutamate synthase (NADPH) small chain: G6053_04120.
5-Oxopentanoate <=> Glutarate. 5-Oxopentanoate + NAD+ + H2O <=> Glutarate + NADH + H+ (R02401, EC 1.2.1.20). Catalysed by succinate-semialdehyde dehydrogenase / glutarate-semialdehyde dehydrogenase: G6053_26230.
Glutaryl-CoA <=> Crotonoyl-CoA. Glutaryl-CoA + Electron-transferring flavoprotein <=> Crotonoyl-CoA + Reduced electron-transferring flavoprotein + CO2 (R02488, EC 1.3.8.6). Catalysed by glutaryl-CoA dehydrogenase: G6053_03280, G6053_26020.
L-2-Aminoadipate 6-semialdehyde <=> L-2-Aminoadipate (R13037). Catalysed by L-aminoadipate-semialdehyde dehydrogenase: G6053_03275.
Phenylacetyl-CoA <=> 2-(1,2-Epoxy-1,2-dihydrophenyl)acetyl-CoA. Phenylacetyl-CoA + Oxygen + NADPH + H+ <=> 2-(1,2-Epoxy-1,2-dihydrophenyl)acetyl-CoA + H2O + NADP+ (R09838, EC 1.14.13.149). Catalysed by ring-1,2-phenylacetyl-CoA epoxidase subunit PaaE: G6053_09595.
5-Carboxy-2-pentenoyl-CoA <=> (3S)-3-Hydroxyadipyl-CoA. 5-Carboxy-2-pentenoyl-CoA + H2O <=> (3S)-3-Hydroxyadipyl-CoA (R06942, EC 4.2.1.17). Catalysed by 3-hydroxyacyl-CoA dehydrogenase / enoyl-CoA hydratase / 3-hydroxybutyryl-CoA epimerase: G6053_10980.
(3S)-3-Hydroxyadipyl-CoA <=> 3-Oxoadipyl-CoA. (3S)-3-Hydroxyadipyl-CoA + NAD+ <=> 3-Oxoadipyl-CoA + NADH + H+ (R06941, EC 1.1.1.35). Catalysed by 3-hydroxyacyl-CoA dehydrogenase / enoyl-CoA hydratase / 3-hydroxybutyryl-CoA epimerase: G6053_10980.
3-Oxoadipyl-CoA <=> Succinyl-CoA. Succinyl-CoA + Acetyl-CoA <=> CoA + 3-Oxoadipyl-CoA (R00829, EC 2.3.1.16). Catalysed by acetyl-CoA acyltransferase: G6053_28260.
Acetate <=> Acetyl-CoA. ATP + Acetate + CoA <=> AMP + Diphosphate + Acetyl-CoA (R00235, EC 6.2.1.1). Catalysed by acetyl-CoA synthetase: acs (G6053_27080).
10-Formyltetrahydrofolate <=> 5,10-Methenyltetrahydrofolate. 5,10-Methenyltetrahydrofolate + H2O <=> 10-Formyltetrahydrofolate + H+ (R01655, EC 3.5.4.9). Catalysed by methylenetetrahydrofolate dehydrogenase (NADP+) / methenyltetrahydrofolate cyclohydrolase: G6053_24600.
5,10-Methenyltetrahydrofolate <=> 5,10-Methylenetetrahydrofolate. 5,10-Methylenetetrahydrofolate + NADP+ <=> 5,10-Methenyltetrahydrofolate + NADPH (R01220, EC 1.5.1.5). Catalysed by methylenetetrahydrofolate dehydrogenase (NADP+) / methenyltetrahydrofolate cyclohydrolase: G6053_24600.
5,10-Methylenetetrahydrofolate <=> 5-Methyltetrahydrofolate. 5-Methyltetrahydrofolate + NAD+ <=> 5,10-Methylenetetrahydrofolate + NADH + H+ (R07168, EC 1.5.1.54). Catalysed by methylenetetrahydrofolate reductase (NADH): metF (G6053_28370).
(2R)-3-Sulfolactate <=> 3-Sulfopyruvate. (2R)-3-Sulfolactate + NAD+ <=> 3-Sulfopyruvate + NADH + H+ (R07136, EC 1.1.1.37). Catalysed by malate dehydrogenase: G6053_25715.
D-Galactonate <=> 2-Dehydro-3-deoxy-D-galactonate. D-Galactonate <=> 2-Dehydro-3-deoxy-D-galactonate + H2O (R03033, EC 4.2.1.6). Catalysed by galactonate dehydratase: dgoD (G6053_20155).
L-Aspartate <=> 4-Phospho-L-aspartate. ATP + L-Aspartate <=> ADP + 4-Phospho-L-aspartate (R00480, EC 2.7.2.4). Catalysed by aspartate kinase: G6053_13920, G6053_19850; bifunctional aspartokinase / homoserine dehydrogenase 1: thrA (G6053_26105).
4-Phospho-L-aspartate <=> L-Aspartate 4-semialdehyde. L-Aspartate 4-semialdehyde + Orthophosphate + NADP+ <=> 4-Phospho-L-aspartate + NADPH + H+ (R02291, EC 1.2.1.11). Catalysed by aspartate-semialdehyde dehydrogenase: G6053_28990.
5-Carboxymethyl-2-hydroxymuconate <=> 5-Carboxy-2-oxohept-3-enedioate (R04379, EC 5.3.3.10). Catalysed by 5-carboxymethyl-2-hydroxymuconate isomerase: G6053_19355.
L-Ribulose 5-phosphate <=> D-Xylulose 5-phosphate (R05850, EC 5.1.3.4). Catalysed by L-ribulose-5-phosphate 4-epimerase: G6053_27835.
D-Fructose 6-phosphate <=> D-Fructose 1,6-bisphosphate. ATP + D-Fructose 6-phosphate <=> ADP + D-Fructose 1,6-bisphosphate (R00756, EC 2.7.1.11). Catalysed by 6-phosphofructokinase 1: pfkA (G6053_11830), pfkA (G6053_29130); 6-phosphofructokinase 2: G6053_12295.
Oxaloacetate <=> Phosphoenolpyruvate. ATP + Oxaloacetate <=> ADP + Phosphoenolpyruvate + CO2 (R00341, EC 4.1.1.49). Catalysed by phosphoenolpyruvate carboxykinase (ATP): pckA (G6053_12175).
(S)-Malate <=> Pyruvate + CO2. (S)-Malate + NADP+ <=> Pyruvate + CO2 + NADPH + H+ (R00216, EC 1.1.1.40). Catalysed by malate dehydrogenase (oxaloacetate-decarboxylating)(NADP+): G6053_03650.
Thiosulfate <=> Tetrathionate. 2 Thiosulfate + 2 Ferricytochrome c <=> Tetrathionate + 2 Ferrocytochrome c (R00029, EC 1.8.2.2). Catalysed by thiosulfate dehydrogenase: G6053_04370.
Acetaldehyde <=> Acetate. Acetaldehyde + NAD+ + H2O <=> Acetate + NADH + H+ (R00710, EC 1.2.1.3). Catalysed by aldehyde dehydrogenase (NAD+): G6053_15720, G6053_17655, G6053_20950, G6053_22535.
Acetaldehyde <=> Acetate. Acetaldehyde + NADP+ + H2O <=> Acetate + NADPH + H+ (R00711, EC 1.2.1.-). Catalysed by aldehyde dehydrogenase: G6053_26570.
Glycolate <=> Glyoxylate. Glycolate + NADP+ <=> Glyoxylate + NADPH + H+ (R00465, EC 1.1.1.79). Catalysed by glyoxylate/hydroxypyruvate reductase: G6053_23350.
Glycolate <=> Glyoxylate. Glycolate + NAD+ <=> Glyoxylate + NADH + H+ (R00717, EC 1.1.1.26, 1.1.1.29). Catalysed by glyoxylate reductase: G6053_09325; glycerate dehydrogenase: G6053_17410.
